Porphyrin and chlorophyll metabolism in Streptococcus sp. HSISS1
Subsystem of 1316410.3 (emmamglass/Bacterial_Pathogens_GENRE_Database), a genome-scale metabolic model of Streptococcus sp. HSISS1. It holds 16 reactions and 21 genes.
The model file names no subsystems; reactions are grouped by the subsystem or pathway that their identifiers have in BiGG, VMH, KEGG or MetaCyc, so a group may be only a fragment of its pathway.
The model names genes by KEGG entries, such as bpl:BURPS1106A_1037. These are probably homologs, not this organism's own genes.

reaction | equation | compartment | EC | gene rule | PMID
CobT | Nicotinate ribonucleotide + Dimethylbenzimidazole ⇌ alpha-Ribazole 5'-phosphate + H+ + Niacin | cytosol | 2.4.2.21 | bpl:BURPS1106A_1037 or bpsa:BBU_1201 | -
alpha-ribazole 5-phosphate phosphatase | H2O + alpha-Ribazole 5'-phosphate → alpha-Ribazole + Phosphate | cytosol | 3.1.3.73 | thep:DYI95_010310 | -
rxn07588 | S-Adenosyl-L-methionine + Cobalt-precorrin 6B ⇌ Cobalt-precorrin 7 + S-Adenosyl-homocysteine + H+ | cytosol | 2.1.1.-, 2.1.1.132 | mig:Metig_1024 or mfo:Metfor_1479 or cbv:U729_256 | -
S-Adenosyl-L-Methionine:Cobalt-Precorrin-5B (C1)-Methyltransferase | Cobalt-precorrin 5B + S-Adenosyl-L-methionine ⇌ Cobalt-precorrin 6 + S-Adenosyl-homocysteine + H+ | cytosol | 2.1.1.195 | fpr:FP2_02770 or pth:PTH_0951 or fpa:FPR_29210 or fpra:CG447_11805 | -
adenosylcobyric acid synthase (glutamine-hydrolysing) | Adenosyl cobyrinate diamide + 4 H2O + 4 ATP + 4 L-Glutamine ⇌ Adenosylcobyric acid + 4 ADP + 4 Phosphate + 4 L-Glutamate + 4 H+ | cytosol | 6.3.5.10 | mru:mru_1638 | -
Glutamate--Trna Ligase | tRNA-Glu + ATP + L-Glutamate ⇌ L-Glutamyl-tRNA-Glu + PPi + AMP + H+ | cytosol | 6.1.1.17, 6.1.1.24 | ssah:HSISS4_01720 | -
Anaerobic Cobalt Chelatase | Co2+ + Sirohydrochlorin ⇌ Cobalt-precorrin 2 + 2 H+ | cytosol | 4.99.1.3 | lgo:JCM16774_2166 or kal:KALB_1452 | -
rxn11665 | Mg-Protoporphyrin IX 13-monomethyl ester + H2O + A ⇌ 13(1)-Hydroxy-Mg-protoporphyrin IX 13-monomethyl ester + AH2 | cytosol | - | cyj:Cyan7822_3999 | -
rxn11666 | 13(1)-Hydroxy-Mg-protoporphyrin IX 13-monomethyl ester + A ⇌ 13(1)-Oxo-Mg-protoporphyrin IX 13-monomethyl ester + AH2 | cytosol | - | cyj:Cyan7822_3999 | -
rxn11667 | 13(1)-Oxo-Mg-protoporphyrin IX 13-monomethyl ester + A ⇌ Divinylprotochlorophyllide + AH2 | cytosol | - | cyj:Cyan7822_3999 | -
Uroporphyrinogen Iii Decarboxylase | UroporphyrinogenIII + 4 H+ → 4 CO2 + CoproporphyrinogenIII | cytosol | 4.1.1.37 | sig:N596_08835 | -
Coproporphyrinogen-Iii:S-Adenosyl-L-Methionine Oxidoreductase(Decarboxylating) | CoproporphyrinogenIII + 2 S-Adenosyl-L-methionine ⇌ 2 L-Methionine + ProtoporphyrinogenIX + 2 5'-Deoxyadenosine + 2 CO2 | cytosol | 1.3.98.3, 1.3.99.22 | bwh:A9C19_05950 or csr:Cspa_c34350 or zpr:ZPR_4297 | -
Protoporphyrinogen-IX:oxygen oxidoreductase | 3 O2 + 2 ProtoporphyrinogenIX ⇌ 6 H2O + 2 Protoporphyrin | cytosol | 1.3.3.4 | - | -
FCLT | Protoporphyrin + Fe2+ ⇌ Heme + 2 H+ | cytosol | 4.99.1.1 | ssah:HSISS4_00994 | -
RXN-10642 | UroporphyrinogenI + 4 H+ → CoproporphyrinogenI + 4 CO2 | cytosol | 4.1.1.37 | sig:N596_08835 | -
(S)-4-Amino-5-oxopentanoate 4,5-aminomutase | L-Glutamate1-semialdehyde ⇌ 5-Aminolevulinate | cytosol | 5.4.3.8 | snr:SNOUR_37845 | -

Genes: bpl:BURPS1106A_1037, bpsa:BBU_1201, ssah:HSISS4_00994, mig:Metig_1024, mfo:Metfor_1479, cbv:U729_256, mru:mru_1638, lgo:JCM16774_2166, kal:KALB_1452, bwh:A9C19_05950, csr:Cspa_c34350, zpr:ZPR_4297, cyj:Cyan7822_3999, sig:N596_08835, snr:SNOUR_37845, ssah:HSISS4_01720, fpr:FP2_02770, pth:PTH_0951, fpa:FPR_29210, fpra:CG447_11805, thep:DYI95_010310